Galactose metabolism - Flavobacterium psychrophilum V3-5
KEGG pathway fpv00052
Organism: Flavobacterium psychrophilum V3-5 (Prokaryotes > Bacteria > Bacteroidota > Flavobacterium)
Projected from a reference pathway through KEGG orthologs, so not all of it need apply to this organism.
Class: Metabolism > Carbohydrate metabolism

Reactions
UDP-alpha-D-galactose <=> UDP-glucose. UDP-glucose <=> UDP-alpha-D-galactose (R00291, EC 5.1.3.2). Catalysed by UDP-glucose 4-epimerase: IA03_01990.
D-Tagatose 6-phosphate <=> D-Tagatose 1,6-bisphosphate. D-Tagatose 6-phosphate + ATP <=> D-Tagatose 1,6-bisphosphate + ADP (R03236, EC 2.7.1.11). Catalysed by 6-phosphofructokinase 1: IA03_07790.
D-Tagatose 6-phosphate <=> D-Tagatose 1,6-bisphosphate. CTP + D-Tagatose 6-phosphate <=> CDP + D-Tagatose 1,6-bisphosphate (R03237, EC 2.7.1.11). Catalysed by 6-phosphofructokinase 1: IA03_07790.
D-Tagatose 6-phosphate <=> D-Tagatose 1,6-bisphosphate. UTP + D-Tagatose 6-phosphate <=> UDP + D-Tagatose 1,6-bisphosphate (R03238, EC 2.7.1.11). Catalysed by 6-phosphofructokinase 1: IA03_07790.
D-Tagatose 6-phosphate <=> D-Tagatose 1,6-bisphosphate. ITP + D-Tagatose 6-phosphate <=> IDP + D-Tagatose 1,6-bisphosphate (R03239, EC 2.7.1.11). Catalysed by 6-phosphofructokinase 1: IA03_07790.
D-Glucose 1-phosphate <=> alpha-D-Glucose 6-phosphate (R00959, EC 5.4.2.2). Catalysed by phosphoglucomutase: IA03_05405.
